Fatty acid synthesis in Homo sapiens
Subsystem of model_modified (SysBioChalmers/EnzymeConstrained_humanModels), a genome-scale metabolic model of Homo sapiens. It holds 69 reactions and 12 genes.

1. Fatty Acyl Coenzyme A Desaturase (N-C18:2CoA -> N-C18:3CoA) (DESAT18_10), EC 1.14.19.1
   H+ + linolenoyl-CoA + NADH + O2 -> (6Z,9Z,12Z,15Z)-octadecatetraenoyl-CoA + 2 H2O + NAD+  (cytosol)
   Genes: FADS2

2. Fatty-Acyl Coenzyme A Elongation (N-C20:4CoA) (FAEL184), EC 2.3.1.86
   (6Z,9Z,12Z,15Z)-octadecatetraenoyl-CoA + 5 H+ + malonyl-CoA + 4 NADPH + O2 -> (8Z,11Z,14Z,17Z)-eicosatetraenoyl-CoA + CO2 + CoA + 3 H2O + 4 NADP+  (cytosol)
   Genes: ELOVL5 or ELOVL4 or ELOVL6 or ELOVL2
   Evidence: PMID 11138005, 15189125

3. Fatty Acyl Coenzyme A Desaturase (N-C20:4CoA -> N-C20:5CoA) (DESAT20_2), EC 1.14.19.1
   (8Z,11Z,14Z,17Z)-eicosatetraenoyl-CoA + H+ + NADH + O2 -> (5Z,8Z,11Z,14Z,17Z)-eicosapentaenoyl-CoA + 2 H2O + NAD+  (cytosol)
   Genes: FADS1

4. Fatty-Acyl Coenzyme A Elongation (N-C20:5CoA) (FAEL205), EC 2.3.1.86
   (5Z,8Z,11Z,14Z,17Z)-eicosapentaenoyl-CoA + 5 H+ + malonyl-CoA + 4 NADPH + O2 -> (7Z,10Z,13Z,16Z,19Z)-docosapentaenoyl-CoA + CO2 + CoA + 3 H2O + 4 NADP+  (cytosol)
   Genes: ELOVL5 or ELOVL4 or ELOVL6 or ELOVL2
   Evidence: PMID 11138005, 15189125

5. Fatty Acyl Coenzyme A Desaturase (N-C18:2CoA -> N-C18:3CoA) (DESAT18_9), EC 1.14.99.25
   H+ + linoleoyl-CoA + NADH + O2 -> gamma-linolenoyl-CoA + 2 H2O + NAD+  (cytosol)
   Genes: FADS2 or FADS1

6. Fatty-Acyl Coenzyme A Elongation (N-C18:3CoA) (FAEL183), EC 2.3.1.86
   gamma-linolenoyl-CoA + 5 H+ + malonyl-CoA + 4 NADPH + O2 -> CO2 + CoA + dihomo-gamma-linolenoyl-CoA + 3 H2O + 4 NADP+  (cytosol)
   Genes: ELOVL5 or ELOVL4 or ELOVL6 or ELOVL2
   Evidence: PMID 11138005, 15189125

7. Fatty Acyl Coenzyme A Desaturase (N-C20:3CoA -> N-C20:4CoA) (DESAT20_1), EC 1.14.19.1
   dihomo-gamma-linolenoyl-CoA + H+ + NADH + O2 -> arachidonyl-CoA + 2 H2O + NAD+  (cytosol)
   Genes: FADS1

8. Fatty-Acyl Coenzyme A Elongation (N-C20:4CoA) (FAEL204), EC 2.3.1.86
   arachidonyl-CoA + 5 H+ + malonyl-CoA + 4 NADPH + O2 -> (7Z,10Z,13Z,16Z)-docosatetraenoyl-CoA + CO2 + CoA + 3 H2O + 4 NADP+  (cytosol)
   Genes: ELOVL5 or ELOVL4 or ELOVL6 or ELOVL2
   Evidence: PMID 11138005, 15189125

9. Fatty Acyl Coenzyme A Synthase (N-C8:0CoA), Lumped Reaction (FAS80COA_L), EC 2.3.1.86
   acetyl-CoA + 9 H+ + 3 malonyl-CoA + 6 NADPH -> 3 CO2 + 3 CoA + 3 H2O + 6 NADP+ + octanoyl-CoA  (cytosol)
   Genes: FASN
   Evidence: PMID 11756679, 15507492, 2669958

10. Fatty Acyl Coenzyme A Synthase (N-C10:0CoA) (FAS100COA), EC 2.3.1.86
   3 H+ + malonyl-CoA + 2 NADPH + octanoyl-CoA -> CO2 + CoA + decanoyl-CoA + H2O + 2 NADP+  (cytosol)
   Genes: ELOVL5 or FASN or ELOVL6 or ELOVL2
   Evidence: PMID 11756679, 15507492, 2669958

11. Fatty-Acyl Coenzyme A Synthase (N-C12:0CoA) (FAS120COA), EC 2.3.1.86
   decanoyl-CoA + 3 H+ + malonyl-CoA + 2 NADPH -> CO2 + CoA + H2O + lauroyl-CoA + 2 NADP+  (cytosol)
   Genes: ELOVL5 or FASN or ELOVL6 or ELOVL2
   Evidence: PMID 11756679, 15507492

12. Fatty-Acyl Coenzyme A Synthase (N-C14:0CoA) (FAS140COA), EC 2.3.1.86
   3 H+ + lauroyl-CoA + malonyl-CoA + 2 NADPH -> CO2 + CoA + H2O + myristoyl-CoA + 2 NADP+  (cytosol)
   Genes: ELOVL5 or FASN or ELOVL6 or ELOVL2
   Evidence: PMID 11756679, 15507492, 2669958

13. Fatty-Acyl Coenzyme A Synthase (N-C16:0CoA) (FAS160COA), EC 2.3.1.86
   3 H+ + malonyl-CoA + myristoyl-CoA + 2 NADPH -> CO2 + CoA + H2O + 2 NADP+ + palmitoyl-CoA  (cytosol)
   Genes: ELOVL5 or FASN or ELOVL6 or ELOVL2
   Evidence: PMID 11756679, 15507492, 2669958

14. Palmitoyl Coenzyme A Desaturase (N-C16:0CoA -> N-C16:1CoA) (DESAT16_2), EC 1.14.19.1
   H+ + NADH + O2 + palmitoyl-CoA -> 2 H2O + NAD+ + palmitoleoyl-CoA  (cytosol)
   Genes: SCD
   Evidence: PMID 14967823

15. RE3241 (RE3241C), EC 2.3.1.16
   H+ + malonyl-CoA + palmitoleoyl-CoA -> CO2 + CoA + 3-Oxo-Cis-9-Octadecenoyl Coenzyme A  (cytosol)
   Genes: ELOVL5 or ELOVL4 or ELOVL6 or ELOVL2
   Evidence: PMID 10970790

16. Fatty-Acyl Coenzyme A Synthase (N-C18:0CoA) (FAS180COA), EC 2.3.1.86
   3 H+ + malonyl-CoA + 2 NADPH + palmitoyl-CoA -> CO2 + CoA + H2O + 2 NADP+ + stearoyl-CoA  (cytosol)
   Genes: ELOVL5 or FASN or ELOVL6 or ELOVL2
   Evidence: PMID 11756679, 15507492, 2669958

17. Stearoyl Coenzyme A Desaturase (N-C18:0CoA -> N-C18:1CoA) (DESAT18_3), EC 1.14.19.1
   H+ + NADH + O2 + stearoyl-CoA -> 2 H2O + NAD+ + oleoyl-CoA  (cytosol)
   Genes: SCD
   Evidence: PMID 14967823

18. Fatty Acyl Coenzyme A Desaturase (N-C18:1CoA -> N-C18:2CoA) (DESAT18_6), EC 1.14.99.25
   H+ + NADH + O2 + oleoyl-CoA -> (6Z,9Z)-octadecadienoyl-CoA + 2 H2O + NAD+  (cytosol)
   Genes: FADS2

19. Stearoyl Coenzyme A Desaturase (N-C18:0CoA -> N-C18:1CoA) (DESAT18_4), EC 1.14.19.1
   H+ + NADH + O2 + stearoyl-CoA -> 2 H2O + NAD+ + 11-Octadecenoyl Coenzyme A  (cytosol)
   Genes: SCD
   Evidence: PMID 14967823

20. Fatty Acyl Coenzyme A Desaturase (N-C18:1CoA -> N-C18:2CoA) (DESAT18_7), EC 1.14.19.1
   H+ + NADH + O2 + 11-Octadecenoyl Coenzyme A -> (6Z,9Z)-octadecadienoyl-CoA + 2 H2O + NAD+  (cytosol)
   Genes: FADS2

21. Stearoyl Coenzyme A Desaturase (N-C18:0CoA -> N-C18:1CoA) (DESAT18_5), EC 1.14.19.1
   H+ + NADH + O2 + stearoyl-CoA -> (2E)-octadecenoyl-CoA + 2 H2O + NAD+  (cytosol)
   Genes: SCD
   Evidence: PMID 14967823

22. Fatty Acyl Coenzyme A Desaturase (N-C18:1CoA -> N-C18:2CoA) (DESAT18_8), EC 1.14.99.25
   (2E)-octadecenoyl-CoA + H+ + NADH + O2 -> (6Z,9Z)-octadecadienoyl-CoA + 2 H2O + NAD+  (cytosol)
   Genes: FADS2

23. Desaturation of Myristic Acid to 9-Tetradecenoic Acid (DESAT14_9), EC 1.14.19.1
   H+ + myristoyl-CoA + NADH + O2 -> 2 H2O + NAD+ + Tetradecenoyl Coenzyme A (N-C14:1)  (cytosol)
   Genes: FADS2

24. B-Ketoacyl Synthetase (Palmitate, N-C16:0) (KAS8), EC 2.3.1.85
   acetyl-CoA + 20 H+ + 7 malonyl-CoA + 14 NADPH -> 7 CO2 + 8 CoA + 6 H2O + 14 NADP+ + palmitate  (cytosol)
   Genes: ELOVL5 or FASN or ELOVL6 or ELOVL2
   Evidence: PMID 11756679, 15507492, 2669958

25. Acyl-[Acyl-Carrier-Protein]:Malonyl-[Acyl-Carrier-Protein] C-Acyltransferase (Decarboxylating) Fatty Acid Biosynthesis (r0678), EC 2.3.1.85
   acetyl-[ACP] + H+ + malonyl-[ACP] -> [ACP] + acetoacetyl-[ACP] + CO2  (cytosol)
   Genes: FASN
   Evidence: PMID 11750882, 4452359, 6137188, 7567999, 7834997, 8962082

26. Butyryl-[Acyl-Carrier Protein]:Malonyl Coenzyme A C-Acyltransferase (Decarboxylating, Oxoacyl- And Enoyl-Reducing And Thioester-Hydrolysing) Fatty Acid Biosynthesis (r0682), EC 2.1.3.85
   butyryl-[ACP] + NADP+ -> but-2-enoyl-[ACP] + H+ + NADPH  (cytosol)
   Genes: FASN

27. (3R)-3-Hydroxybutanoyl-[Acyl-Carrier Protein]:NADP+ Oxidoreductase Fatty Acid Biosynthesis (r0691), EC 2.3.1.85
   (R)-3-hydroxybutanoyl-[ACP] + NADP+ -> acetoacetyl-[ACP] + H+ + NADPH  (cytosol)
   Genes: FASN
   Evidence: PMID 11750882, 4452359, 6137188, 7567999, 7834997, 8962082

28. (3R)-3-Hydroxydecanoyl-[Acyl-Carrier-Protein]:NADP+ Oxidoreductase Fatty Acid Biosynthesis (r0692), EC 2.3.1.85
   (R)-3-hydroxydecanoyl-[ACP] + NADP+ -> 3-oxodecanoyl-[ACP] + H+ + NADPH  (cytosol)
   Genes: FASN
   Evidence: PMID 11750882, 4452359, 6137188, 7567999, 7834997, 8962082

29. (3R)-3-Hydroxyoctanoyl-[Acyl-Carrier-Protein]:NADP+ Oxidoreductase Fatty Acid Biosynthesis (r0694), EC 2.3.1.85
   (R)-3-hydroxyoctanoyl-[ACP] + NADP+ -> 3-oxooctanoyl-[ACP] + H+ + NADPH  (cytosol)
   Genes: FASN
   Evidence: PMID 11750882, 4452359, 6137188, 7567999, 7834997, 8962082

30. (3R)-3-Hydroxypalmitoyl-[Acyl-Carrier-Protein]:NADP+ Oxidoreductase Fatty Acid Biosynthesis (r0696), EC 2.3.1.85
   (R)-3-hydroxypalmitoyl-[ACP] + NADP+ -> 3-oxohexadecanoyl-[ACP] + H+ + NADPH  (cytosol)
   Genes: FASN
   Evidence: PMID 11750882, 4452359, 6137188, 7567999, 7834997, 8962082

31. (3R)-3-Hydroxytetradecanoyl-[Acyl-Carrier-Protein]:NADP+ Oxidoreductase Fatty Acid Biosynthesis (r0701), EC 2.3.1.85
   HMA + NADP+ -> 3-oxotetradecanoyl-[ACP] + NADPH  (cytosol)
   Genes: FASN
   Evidence: PMID 11750882, 4452359, 6137188, 7567999, 7834997, 8962082

32. Dodecanoyl-[Acyl-Carrier Protein]: Malonyl Coenzyme A C-Acyltransferase (Decarboxylating, Oxoacyl- And Enoyl-Reducing And Thioester-Hydrolysing) Fatty Acid Biosynthesis (r0712), EC 2.3.1.85
   dodecanoyl-[ACP] + NADP+ -> (2E)-dodecenoyl-[ACP] + H+ + NADPH  (cytosol)
   Genes: FASN
   Evidence: PMID 7567999

33. Dodecanoyl-[Acyl-Carrier-Protein]:Malonyl-[Acyl-Carrier-Protein] C-Acyltransferase (Decarboxylating) Fatty Acid Biosynthesis (r0713), EC 2.3.1.85
   dodecanoyl-[ACP] + H+ + malonyl-[ACP] -> [ACP] + 3-oxotetradecanoyl-[ACP] + CO2  (cytosol)
   Genes: FASN
   Evidence: PMID 11750882, 4452359, 6137188, 7567999, 7834997, 8962082

34. Butyryl-[Acyl-Carrier Protein]:Malonyl-[Acyl-Carrier-Protein] C-Acyltransferase (Decarboxylating) Fatty Acid Biosynthesis (r0760), EC 2.3.1.85
   butyryl-[ACP] + H+ + malonyl-[ACP] -> [ACP] + 3-oxohexanoyl-[ACP] + CO2  (cytosol)
   Genes: FASN
   Evidence: PMID 11750882, 4452359, 6137188, 7567999, 7834997, 8962082

35. (3R)-3-Hydroxyhexanoyl-[Acyl-Carrier-Protein]:NADP+ Oxidoreductase Fatty Acid Biosynthesis (r0761), EC 2.3.1.85
   D-3-hydroxyhexanoyl-[ACP] + NADP+ -> 3-oxohexanoyl-[ACP] + H+ + NADPH  (cytosol)
   Genes: FASN
   Evidence: PMID 11750882, 4452359, 6137188, 7567999, 7834997, 8962082

36. Hexanoyl-[Acyl-Carrier Protein]:Oxoacyl- And Enoyl-Reducing And Thioester-Hydrolysing) Fatty Acid Biosynthesis (r0763), EC 2.3.1.85
   hexanoyl-[ACP] + NADP+ -> (2E)-hexenoyl-[ACP] + H+ + NADPH  (cytosol)
   Genes: FASN
   Evidence: PMID 7567999

37. Hexanoyl-[Acyl-Carrier Protein]:Malonyl-[Acyl-Carrier-Protein] C-Acyltransferase (Decarboxylating) Fatty Acid Biosynthesis (r0764), EC 2.3.1.85
   H+ + hexanoyl-[ACP] + malonyl-[ACP] -> [ACP] + 3-oxooctanoyl-[ACP] + CO2  (cytosol)
   Genes: FASN
   Evidence: PMID 11750882, 4452359, 6137188, 7567999, 7834997, 8962082

38. Octanoyl-[Acyl-Carrier Protein]:Malonyl Coenzyme A C-Acyltransferase (Decarboxylating, Oxoacyl- And Enoyl-Reducing And Thioester-Hydrolysing) Fatty Acid Biosynthesis (r0765), EC 2.3.1.85
   NADP+ + octanoyl-[ACP] -> (2E)-octenoyl-[ACP] + H+ + NADPH  (cytosol)
   Genes: FASN
   Evidence: PMID 7567999

39. Octanoyl-[Acyl-Carrier Protein]:Malonyl-[Acyl-Carrier-Protein] C-Acyltransferase (Decarboxylating) Fatty Acid Biosynthesis (r0766), EC 2.3.1.85
   H+ + malonyl-[ACP] + octanoyl-[ACP] -> [ACP] + 3-oxodecanoyl-[ACP] + CO2  (cytosol)
   Genes: FASN
   Evidence: PMID 11750882, 4452359, 6137188, 7567999, 7834997, 8962082

40. Decanoyl-[Acyl-Carrier Protein]:Malonyl Coenzyme A C-Acyltransferase (Decarboxylating, Oxoacyl- And Enoyl-Reducing And Thioester-Hydrolysing) Fatty Acid Biosynthesis (r0767), EC 2.3.1.85
   decanoyl-[ACP] + NADP+ -> (2E)-decenoyl-[ACP] + H+ + NADPH  (cytosol)
   Genes: FASN
   Evidence: PMID 7567999

41. Decanoyl-[Acyl-Carrier Protein]:Malonyl-[Acyl-Carrier-Protein] C-Acyltransferase (Decarboxylating) Fatty Acid Biosynthesis (r0768), EC 2.3.1.85
   decanoyl-[ACP] + H+ + malonyl-[ACP] -> [ACP] + 3-oxododecanoyl-[ACP] + CO2  (cytosol)
   Genes: FASN
   Evidence: PMID 11750882, 4452359, 6137188, 7567999, 7834997, 8962082

42. (3R)-3-Hydroxydodecanoyl-[Acyl-Carrier-Protein]:NADP+ Oxidoreductase Fatty Acid Biosynthesis (r0769), EC 2.3.1.85
   D-3-hydroxydodecanoyl-[ACP] + NADP+ -> 3-oxododecanoyl-[ACP] + H+ + NADPH  (cytosol)
   Genes: FASN
   Evidence: PMID 11750882, 4452359, 6137188, 7567999, 7834997, 8962082

43. Tetradecanoyl-[Acyl-Carrier Protein]:Malonyl Coenzyme A C-Acyltransferase (Decarboxylating, Oxoacyl- And Enoyl-Reducing And Thioester-Hydrolysing) Fatty Acid Biosynthesis (r0771), EC 2.3.1.85
   NADP+ + tetradecanoyl-[ACP] -> (2E)-tetradecenoyl-[ACP] + H+ + NADPH  (cytosol)
   Genes: FASN
   Evidence: PMID 7567999

44. Tetradecanoyl-[Acyl-Carrier Protein]:Malonyl-[Acyl-Carrier-Protein] C-Acyltransferase (Decarboxylating) Fatty Acid Biosynthesis (r0772), EC 2.3.1.85
   H+ + malonyl-[ACP] + tetradecanoyl-[ACP] -> [ACP] + 3-oxohexadecanoyl-[ACP] + CO2  (cytosol)
   Genes: FASN
   Evidence: PMID 11750882, 4452359, 6137188, 7567999, 7834997, 8962082

45. Hexadecanoyl-[Acyl-Carrier Protein:Malonyl Coenzyme A C-Acyltransferase (Decarboxylating, Oxoacyl- And Enoyl-Reducing And Thioester-Hydrolysing) Fatty Acid Biosynthesis (r0773), EC 2.3.1.85
   hexadecanoyl-[ACP] + NADP+ -> (2E)-hexadecenoyl-[ACP] + H+ + NADPH  (cytosol)
   Genes: FASN
   Evidence: PMID 7567999

46. 3-Oxoacyl-Acp Synthase, Mitochondrial Polyunsaturated Fatty Acid Biosynthesis (r1313), EC 2.3.1.85
   H+ + hexadecanoyl-[ACP] + malonyl-[ACP] -> [ACP] + CO2 + 3-Oxostearoyl-ACP  (cytosol)
   Genes: OXSM
   Evidence: PMID 11750882, 4452359, 6137188, 7567999, 7834997, 8962082

47. Fatty Acid Synthase Polyunsaturated Fatty Acid Biosynthesis (r1314), EC 2.3.1.85
   H+ + NADPH + 3-Oxostearoyl-ACP -> NADP+ + 3-Hydroxystearoyl-ACP  (cytosol)
   Genes: FASN
   Evidence: PMID 11750882, 4452359, 6137188, 7567999, 7834997, 8962082

48. Fatty Acid Synthase Polyunsaturated Fatty Acid Biosynthesis (r1315), EC 2.3.1.85
   3-Hydroxystearoyl-ACP -> H2O + (2E)-Octadecenoyl-ACP  (cytosol)
   Genes: FASN
   Evidence: PMID 7567999

49. Fatty Acid Synthase Polyunsaturated Fatty Acid Biosynthesis (r1316), EC 2.3.1.85
   H+ + NADPH + (2E)-Octadecenoyl-ACP -> NADP+ + Stearoyl-ACP  (cytosol)
   Genes: FASN
   Evidence: PMID 7567999

50. Oleoyl-Acp Hydrolase (r1317), EC 2.3.1.85
   H2O + Stearoyl-ACP -> [ACP] + stearidonic acid  (cytosol)
   Genes: OLAH
   Evidence: PMID 7567999

51. RE0569 (RE0569E)
   H+ + malonyl-CoA + eicosanoyl-CoA -> CO2 + CoA + 3-oxodocosanoyl-CoA  (extracellular)
   Genes: LOXL2
   Evidence: PMID 10479480

52. RE3238 (RE3238C), EC 1.3.99.3
   (11Z)-eicosenoyl-CoA + H2O <-> cis-gondoic acid + CoA + H+  (cytosol)

53. RE3239 (RE3239C), EC 1.3.99.3
   (13Z)-docosenoyl-CoA + H2O <-> cis-erucic acid + CoA + H+  (cytosol)

54. RE3241 (RE3241R), EC 2.3.1.16
   H+ + malonyl-CoA + palmitoleoyl-CoA -> CO2 + CoA + 3-Oxo-Cis-9-Octadecenoyl Coenzyme A  (endoplasmic reticulum)
   Genes: ELOVL5 or ELOVL1 or ELOVL6 or ELOVL2
   Evidence: PMID 10970790

55. RE3242 (RE3242R), EC 4.2.1.17
   H+ + NADPH + 3-Oxo-Cis-9-Octadecenoyl Coenzyme A <-> NADP+ + 3(S)-Hydroxy-Cis-9-Octadecenoyl Coenzyme A  (endoplasmic reticulum)
   Genes: ELOVL1
   Evidence: PMID 10970790

56. RE3243 (RE3243R), EC 4.2.1.17
   3(S)-Hydroxy-Cis-9-Octadecenoyl Coenzyme A <-> H2O + Trans,Cis-2,9-Octadecadienoyl Coenzyme A  (endoplasmic reticulum)
   Genes: ELOVL1
   Evidence: PMID 10970790, 11567032, 2114179

57. RE3244 (RE3244R)
   H+ + NADPH + Trans,Cis-2,9-Octadecadienoyl Coenzyme A <-> NADP+ + oleoyl-CoA  (endoplasmic reticulum)
   Genes: ELOVL1
   Evidence: PMID 10970790

58. RE3224 (RE3224R)
   H+ + malonyl-CoA + oleoyl-CoA -> CO2 + CoA + 3-oxo-11-cis-eicosenoyl-CoA  (endoplasmic reticulum)
   Genes: ELOVL5 or ELOVL1 or ELOVL6 or ELOVL2
   Evidence: PMID 10970790

59. RE3227 (RE3227R)
   H+ + NADPH + 3-oxo-11-cis-eicosenoyl-CoA <-> NADP+ + 3(S)-hydroxy-11-cis-eicosenoyl-CoA  (endoplasmic reticulum)
   Genes: ELOVL1
   Evidence: PMID 10970790

60. RE3228 (RE3228R)
   3(S)-hydroxy-11-cis-eicosenoyl-CoA <-> H2O + trans,cis-2,11-eicosadienoyl-CoA  (endoplasmic reticulum)
   Genes: ELOVL1
   Evidence: PMID 10970790

61. RE3229 (RE3229R)
   H+ + NADPH + trans,cis-2,11-eicosadienoyl-CoA <-> (11Z)-eicosenoyl-CoA + NADP+  (endoplasmic reticulum)
   Genes: ELOVL1
   Evidence: PMID 10970790

62. RE3225 (RE3225R)
   (11Z)-eicosenoyl-CoA + H+ + malonyl-CoA -> CO2 + CoA + 3-oxo-13cis-docosenoyl-CoA  (endoplasmic reticulum)
   Genes: ELOVL5 or ELOVL1 or ELOVL6 or ELOVL2
   Evidence: PMID 10970790

63. RE3230 (RE3230R)
   H+ + NADPH + 3-oxo-13cis-docosenoyl-CoA <-> NADP+ + 3(S)-hydroxy-13-cis-docosenoyl-CoA  (endoplasmic reticulum)
   Genes: ELOVL1
   Evidence: PMID 10970790

64. RE3231 (RE3231R)
   3(S)-hydroxy-13-cis-docosenoyl-CoA <-> H2O + trans,cis-2,13-docosadienoyl-CoA  (endoplasmic reticulum)
   Genes: ELOVL1
   Evidence: PMID 10970790

65. RE3232 (RE3232R)
   H+ + NADPH + trans,cis-2,13-docosadienoyl-CoA <-> (13Z)-docosenoyl-CoA + NADP+  (endoplasmic reticulum)
   Genes: ELOVL1
   Evidence: PMID 10970790

66. RE3226 (RE3226R)
   (13Z)-docosenoyl-CoA + H+ + malonyl-CoA -> CO2 + CoA + 3-oxo-cis-15-tetracosaenoyl-CoA  (endoplasmic reticulum)
   Genes: ELOVL5 or ELOVL1 or ELOVL6 or ELOVL2
   Evidence: PMID 10970790

67. RE3234 (RE3234R), EC 1.1.1.35
   H+ + NADPH + 3-oxo-cis-15-tetracosaenoyl-CoA <-> NADP+ + 3(S)-hydroxy-cis-15-tetracosaenoyl-CoA  (endoplasmic reticulum)
   Genes: ELOVL1
   Evidence: PMID 10970790

68. RE3235 (RE3235R), EC 1.1.1.35
   3(S)-hydroxy-cis-15-tetracosaenoyl-CoA <-> H2O + trans,cis-2,15-tetracosadienoyl-CoA  (endoplasmic reticulum)
   Genes: ELOVL1
   Evidence: PMID 10970790

69. RE3236 (RE3236R)
   H+ + NADPH + trans,cis-2,15-tetracosadienoyl-CoA <-> (15Z)-tetracosenoyl-CoA + NADP+  (endoplasmic reticulum)
   Genes: ELOVL1
   Evidence: PMID 10970790

Genes: SCD, FADS2, FADS1, ELOVL5, ELOVL4, ELOVL6, ELOVL2, FASN, OXSM, OLAH, LOXL2, ELOVL1